iAB965_mfa_version (AJBones/PhD-Models): Riboflavin metabolism
Organism: an organism or community that the file does not name
10 reactions and 19 genes.

1. D-ribulose 5-phosphate formate-lyase (DB4PS), EC 4.1.99.12
   D-Ribulose 5-phosphate → 3,4-dihydroxy-2-butanone 4-phosphate + Formate + H+  (cytoplasm)
   Genes: gp_Cbei___ONE____TWO____TWO____SIX__

2. 6,7-Dimethyl-8-(1-D-ribityl)lumazine:6,7-dimethyl-8-(1-D-ribityl) (RBFS)
   4-(1-D-Ribitylamino)-5-aminouracil + 3,4-dihydroxy-2-butanone 4-phosphate → 6,7-Dimethyl-8-(1-D-ribityl)lumazine + 2 H2O + Phosphate  (cytoplasm)
   Genes: gp_Cbei___ONE____TWO____TWO____FIVE__ or gp_Cbei___ONE____TWO____TWO____SEVEN__

3. riboflavin synthase (RBFSb), EC 2.5.1.9
   2 6,7-Dimethyl-8-(1-D-ribityl)lumazine → 4-(1-D-Ribitylamino)-5-aminouracil + Riboflavin  (cytoplasm)
   Genes: gp_Cbei___ONE____TWO____TWO____SEVEN__ or gp_Cbei___ONE____TWO____TWO____FIVE__

4. ATP:riboflavin 5'-phosphotransferase (RBFK), EC 2.7.1.26
   ATP + Riboflavin → ADP + FMN + H+  (cytoplasm)
   Genes: gp_Cbei___ONE____TWO____ZERO____SIX__

5. ATP:FMN adenylyltransferase (FMNAT), EC 2.7.7.2
   ATP + FMN + H+ → FAD + Diphosphate  (cytoplasm)
   Genes: gp_Cbei___ONE____TWO____ZERO____SIX__

6. FMNH2:NAD+ oxidoreductase (FMNRx), EC 1.5.1.-, 1.5.1.36, 1.5.1.39
   FMN + H+ + NADH → Reduced FMN + NAD+  (cytoplasm)
   Genes: gp_Cbei___THREE____FIVE____EIGHT____ZERO__ or gp_Cbei___THREE____FOUR____EIGHT____FOUR__ or gp_Cbei___THREE____THREE____FIVE____FOUR__ or gp_Cbei___ZERO____SEVEN____THREE____NINE__ or gp_Cbei___THREE____ZERO____FOUR____SIX__ or gp_Cbei___TWO____SEVEN____THREE____FIVE__ or gp_Cbei___ZERO____TWO____SEVEN____THREE__ or gp_Cbei___FOUR____NINE____SEVEN____ZERO__ or gp_Cbei___TWO____TWO____ONE____ONE__ or gp_Cbei___FOUR____FIVE____EIGHT____FIVE__ or gp_Cbei___FOUR____FIVE____TWO____FOUR__ or gp_Cbei___TWO____ZERO____FIVE____FIVE__ or gp_Cbei___THREE____EIGHT____NINE____FIVE__ or gp_Cbei___THREE____SEVEN____THREE____SIX__

7. GTP 7,8-8,9-dihydrolase (pyrophosphate-forming) (GTPCII)
   GTP + 3 H2O → 2,5-Diamino-6-hydroxy-4-(5-phosphoribosylamino)-pyrimidine + Formate + 2 H+ + Diphosphate  (cytoplasm)
   Genes: gp_Cbei___ONE____TWO____TWO____SIX__

8. 2,5-Diamino-6-hydroxy-4-(5-phosphoribosylamino)-pyrimidine (DHPPDA)
   2,5-Diamino-6-hydroxy-4-(5-phosphoribosylamino)-pyrimidine + H+ + H2O → 5-Amino-6-(5-phosphoribosylamino)uracil + Ammonium  (cytoplasm)
   Genes: gp_Cbei___ONE____TWO____TWO____FOUR__

9. 5-amino-6-(5-phosphoribitylamino)uracil:NADP+ 1'-oxidoreductase (APRAUR), EC 1.1.1.193
   5-Amino-6-(5-phosphoribosylamino)uracil + H+ + NADPH → 5-Amino-6-(5-phosphoribitylamino)uracil + NADP+  (cytoplasm)
   Genes: gp_Cbei___ONE____TWO____TWO____FOUR__

10. pyrimidine phosphatase (PMDPHT), EC 3.1.3.-, 3.1.3.104
   5-Amino-6-(5-phosphoribitylamino)uracil + H2O → 4-(1-D-Ribitylamino)-5-aminouracil + Phosphate  (cytoplasm)
   Genes: gp_Cbei___ONE____TWO____TWO____FIVE__ or gp_Cbei___ONE____TWO____TWO____SEVEN__